One subsystem of 867914.5 (emmamglass/PATHGENN), a genome-scale metabolic model of Staphylococcus aureus LAC: 3 reactions and 1 gene.
The model file names no subsystems; reactions are grouped by the subsystem or pathway that their identifiers have in BiGG, VMH, KEGG or MetaCyc, so a group may be only a fragment of its pathway.
The model names genes by KEGG entries, such as sau:SA2348. These are probably homologs, not this organism's own genes.

1. 4,4'-Diapophytoene:Fad Oxidoreductase, EC 1.3.8.2
   FADH2 + 4,4'-Diaponeurosporene → (6E,8E,10E,12E,14E,16E,18E)-2,6,10,15,19,23-hexamethyltetracosa-2,6,8,10,12,14,16,18,22-nonaene + FAD  (cytosol)
   Genes: sau:SA2348

2. 4,4'-Diapophytoene:Fad Oxidoreductase, EC 1.3.8.2
   (6E,8E,10E,12E,14E,16E,18E)-2,6,10,15,19,23-hexamethyltetracosa-2,6,8,10,12,14,16,18,22-nonaene + FADH2 → FAD + (6E,8E,10E,12E,14E,18E)-2,6,10,15,19,23-hexamethyltetracosa-2,6,8,10,12,14,18,22-octaene  (cytosol)
   Genes: sau:SA2348

3. 4,4'-Diapophytoene:Fad Oxidoreductase, EC 1.3.8.2
   (6E,8E,10E,12E,14E,18E)-2,6,10,15,19,23-hexamethyltetracosa-2,6,8,10,12,14,18,22-octaene + FADH2 → Dehydrosqualene + FAD  (cytosol)
   Genes: sau:SA2348

Subsystem: staphyloxanthin biosynthesis